One subsystem of Lactobacillus rhamnosus strain Lrh9 (Tjmoutinho/Lactobacillus), a genome-scale metabolic model of Lacticaseibacillus rhamnosus: 14 reactions and 17 genes.
The model file names no subsystems; reactions are grouped by the subsystem or pathway that their identifiers have in BiGG, VMH, KEGG or MetaCyc, so a group may be only a fragment of its pathway.

reaction | equation | compartment | EC | gene rule | PMID
L-ribulose-5-phosphate 4-epimerase | L-ribulose-5-phosphate ⇌ D-Xylulose5-phosphate | cytosol | 5.1.3.4 | 47715_._150_._peg_._1608 | -
ATP:D-xylulose 5-phosphotransferase | ATP + D-Lyxulose ⇌ ADP + H+ + D-Xylulose5-phosphate | cytosol | 2.7.1.17 | 47715_._150_._peg_._1628 | -
ATP:D-ribulose 5-phosphotransferase | ATP + D-Ribulose ⇌ ADP + H+ + D-Ribulose5-phosphate | cytosol | 2.7.1.16, 2.7.1.47 | 47715_._150_._peg_._2253 | -
D-xylose aldose-ketose-isomerase | Xylose ⇌ D-Lyxulose | cytosol | 5.3.1.5 | 47715_._150_._peg_._32 or 47715_._150_._peg_._95 | -
UTP:alpha-D-glucose-1-phosphate uridylyltransferase | UTP + Glucose-1-phosphate ⇌ PPi + UDP-glucose | cytosol | 2.7.7.9 | 47715_._150_._peg_._7 | -
D-Galacturonate aldose-ketose-isomerase | D-Galacturonate ⇌ D-Tagaturonate | cytosol | 5.3.1.12 | 47715_._150_._peg_._370 or 47715_._150_._peg_._371 | -
ATP:L-xylulose 1-phosphotransferase | ATP + L-Lyxulose ⇌ ADP + H+ + L-Xylulose 1-phosphate | cytosol | 2.7.1.5 | 47715_._150_._peg_._2476 or 47715_._150_._peg_._2481 | -
L-xylulose 1-phosphate glycolaldehyde-lyase (glycerone-phosphate-forming) | L-Xylulose 1-phosphate ⇌ Glycerone-phosphate + Glycolaldehyde | cytosol | 4.1.2.19 | 47715_._150_._peg_._2079 | -
L-ribulose-5-phosphate 3-epimerase | L-ribulose-5-phosphate ⇌ L-Xylulose 5-phosphate | cytosol | 5.-.-.-, 5.1.3.1, 5.1.3.22 | 47715_._150_._peg_._1106 or 47715_._150_._peg_._1820 | -
D-Mannonate:NAD+ 5-oxidoreductase | NAD + D-Mannonate ⇌ NADH + H+ + D-Fructuronate | cytosol | 1.1.1.57 | 47715_._150_._peg_._373 | -
D-glucuronate aldose-ketose-isomerase | Glucuronate ⇌ D-Fructuronate | cytosol | 5.3.1.12 | 47715_._150_._peg_._370 or 47715_._150_._peg_._371 | -
L-Arabitol:NADP+ 1-oxidoreductase | NADP + L-Lyxitol ⇌ NADPH + H+ + L-Arabinose | cytosol | 1.1.1.21 | 47715_._150_._peg_._1440 | -
L-Arabinose aldose-ketose-isomerase | L-Arabinose ⇌ L-Ribulose | cytosol | 5.3.1.4 | 47715_._150_._peg_._2193 | -
D-mannonate hydro-lyase | D-Mannonate → H2O + 2-keto-3-deoxygluconate | cytosol | 4.2.1.8 | 47715_._150_._peg_._372 | -

Subsystem: Pentose and glucuronate interconversions